One subsystem of 1496.2357.PATRIC.KEGGprot.bhi (csbl/cdifficile_diet_interactions), a genome-scale metabolic model of an organism or community that the file does not name: 7 reactions and 4 genes.
The model file names no subsystems; reactions are grouped by the subsystem or pathway that their identifiers have in BiGG, VMH, KEGG or MetaCyc, so a group may be only a fragment of its pathway.
Gene identifiers with a prefix, such as marj:MARI_05380, appear to be sequence matches in KEGG and can belong to other species.

reaction | equation | compartment | EC | gene rule | PMID
Toluene,NADPH:oxogen oxidoreductase (2-hydroxylating) | O2 + Toluol + NADPH + H+ => o-Cresol + H2O + NADP | cytosol | 1.14.13.7 | marj:MARI_05380 | -
o-Cresol,NADPH:oxogen oxidoreductase (2-hydroxylating) | NADPH + O2 + H+ + o-Cresol => 3-Methylcatechol + H2O + NADP | cytosol | 1.14.13.7 | marj:MARI_05380 | -
Dienelactone Hydrolase | 2-Chloro-5-methyl-cis-dienelactone + H2O <=> 2-Chloro-5-methylmaleylacetate + H+ | cytosol | 3.1.1.45 | pla:Plav_2252 or mgy:MGMSRv2__3679 | -
Dienelactone Hydrolase | 3-Chloro-2-methylmaleylacetate + H+ => 3-Chloro-2-methyldienelactone + H2O | cytosol | 3.1.1.45 | pla:Plav_2252 or mgy:MGMSRv2__3679 | -
4-Methylmuconolactone lyase (decyclizing) | 4-Methylmuconolactone => H+ + 3-Methyl-cis,cis-muconate | cytosol | 5.5.1.1, 5.5.1.7 | bkw:BkAM31D_16425 | -
muconate cycloisomerase | 3-Methyl-cis,cis-muconate + H+ <=> 3-Methylmuconolactone | cytosol | 5.5.1.1 | bkw:BkAM31D_16425 | -
4-Hydroxybenzaldehyde:NADP+ oxidoreductase | H2O + NADP + p-Hydroxybenzaldehyde <=> NADPH + 2 H+ + 4-Hydroxybenzoate | cytosol | 1.2.1.7 | - | -

Genes: marj:MARI_05380, pla:Plav_2252, mgy:MGMSRv2__3679, bkw:BkAM31D_16425

Subsystem: Toluene degradation